Eggerthella lenta A2 (maitevs/proyecto_redes): Thiamine metabolism
Organism: Eggerthella lenta
3 reactions and 6 genes.
The model file names no subsystems; reactions are grouped by the subsystem or pathway that their identifiers have in BiGG, VMH, KEGG or MetaCyc, so a group may be only a fragment of its pathway.

reaction | equation | compartment | EC | gene rule | PMID
Thiamin Pyrophosphokinase (Ec 2.7.6.2) | ATP-energy + Thiamin => AMP + H+ + Thiamine diphosphate | cytosol | 2.7.6.2 | Eggerthella_lenta_A2_CDS_2140 or Eggerthella_lenta_A2_CDS_2140_CDS | -
Thiaminase | H2O + Thiamin => 4-Amino-5-hydroxymethyl-2-methylpyrimidine + 4-Methyl-5-(2-hydroxyethyl)-thiazole + H+ | cytosol | 3.5.99.2 | Eggerthella_lenta_A2_CDS_2234_CDS or Eggerthella_lenta_A2_CDS_2234 | -
4-amino-5-hydroxymethyl-2-methylpyrimidine synthetase | 5-amino-1-(5-phospho-D-ribosyl)imidazole + H2O => 4-Amino-5-hydroxymethyl-2-methylpyrimidine + Glycolaldehyde + 0.5 O2 + phosphate | cytosol | - | Eggerthella_lenta_A2_CDS_2131 or Eggerthella_lenta_A2_CDS_2131_CDS | -

Genes: Eggerthella_lenta_A2_CDS_2140, Eggerthella_lenta_A2_CDS_2140_CDS, Eggerthella_lenta_A2_CDS_2234_CDS, Eggerthella_lenta_A2_CDS_2234, Eggerthella_lenta_A2_CDS_2131, Eggerthella_lenta_A2_CDS_2131_CDS